A KEGG organism pathway
Organism: Akanthomyces muscarius (Eukaryotes > Fungi > Ascomycetes > Sordariomycetes)
Genes are placed on KEGG's reference pathway by orthology. The organism may not use every step.

Reactions
  Benzoate => 4-Hydroxybenzoate. Benzoate + [Reduced NADPH---hemoprotein reductase] + Oxygen <=> 4-Hydroxybenzoate + [Oxidized NADPH---hemoprotein reductase] + H2O (R01295, EC 1.14.14.92). Catalysed by benzoate 4-monooxygenase: LMH87_000366.
  epsilon-Caprolactone => 6-Hydroxyhexanoic acid. epsilon-Caprolactone + H2O <=> 6-Hydroxyhexanoic acid (R03751, EC 3.1.1.17). Catalysed by gluconolactonase: LMH87_002843, LMH87_010490.
  6-Hydroxyhexanoic acid => Adipate semialdehyde. 6-Hydroxyhexanoic acid + NADP+ <=> Adipate semialdehyde + NADPH + H+ (R05231, EC 1.1.1.2). Catalysed by alcohol dehydrogenase (NADP+): LMH87_002839, LMH87_008360, LMH87_008953, LMH87_012009.
  1-Hydroxymethylnaphthalene => 1-Naphthaldehyde. 1-Hydroxymethylnaphthalene + NAD+ <=> 1-Naphthaldehyde + NADH + H+ (R06917, EC 1.1.1.1). Catalysed by S-(hydroxymethyl)glutathione dehydrogenase / alcohol dehydrogenase: LMH87_009407; alcohol dehydrogenase, propanol-preferring: LMH87_008624, LMH87_009680.
  (2-Naphthyl)methanol => 2-Naphthaldehyde. (2-Naphthyl)methanol + NAD+ <=> 2-Naphthaldehyde + NADH + H+ (R06927, EC 1.1.1.1). Catalysed by S-(hydroxymethyl)glutathione dehydrogenase / alcohol dehydrogenase: LMH87_009407; alcohol dehydrogenase, propanol-preferring: LMH87_008624, LMH87_009680.

This pathway is Degradation of aromatic compounds - Akanthomyces muscarius.
KEGG pathway amus01220
Class: Pathway map
